Organism: Bos taurus
Category: Metabolic
Propagated by homology from PW032843

Description:
A triglyceride (TG, triacylglycerol, TAG, or triacylglyceride) is an ester derived from glycerol and three fatty acids. Triglycerides are the main constituents of body fat in humans and other animals, as well as vegetable fat. They are also present in the blood to enable the bidirectional transference of adipose fat and blood glucose from the liver, and are a major component of human skin oils (Wikipedia). De novo biosynthesis of triglycerides is also known as the phosphatidic acid pathway, and it is mainly associated with the liver and adipose tissue. All membrane-localized enzymes are coloured dark green in the image. First, dihydroxyacetone phosphate (or glycerone phosphate) from glycolysis is used by the cytosolic enzyme glycerol-3-phosphate dehydrogenase [NAD(+)] to synthesize sn-glycerol 3-phosphate. Second, the mitochondrial outer membrane enzyme glycerol-3-phosphate acyltransferase esterifies an acyl-group to the sn-1 position of sn-glycerol 3-phosphate to form 1-acyl-sn-glycerol 3-phosphate (lysophosphatidic acid or LPA). The next three steps are localized to the endoplasmic reticulum membrane. The enzyme 1-acyl-sn-glycerol-3-phosphate acyltransferase converts LPA into phosphatidic acid (1,2-diacyl-sn-glycerol 3-phosphate) by esterifying an acyl-group to the sn-2 position of the glycerol backbone. Next, magnesium-dependent phosphatidate phosphatase catalyzes the conversion of phosphatidic acid into diacylglycerol. Last, the enzyme diacylglycerol O-acyltransferase synthesizes triacylglycerol from diacylglycerol and a fatty acyl-CoA.

Reactions and transport:
1. NADH + Dihydroxyacetone phosphate + Hydrogen Ion => NAD + Glycerol 3-phosphate; catalysed by Glycerol-3-phosphate dehydrogenase [NAD(+)], cytoplasmic (GPD1)
2. Decanoyl-CoA + Glycerol 3-phosphate => Coenzyme A + LPA(10:0/0:0); catalysed by Dihydroxyacetone phosphate acyltransferase (GNPAT)
3. Transport: LPA(10:0/0:0) [Mitochondrial Outer Membrane] => LPA(10:0/0:0) [Endoplasmic Reticulum Membrane]
4. Anteisotridecanoyl-CoA + LPA(10:0/0:0) => Coenzyme A + PA(10:0/a-13:0); catalysed by 1-acyl-sn-glycerol-3-phosphate acyltransferase alpha (AGPAT1)
5. PA(10:0/a-13:0) + Water => DG(10:0/a-13:0/0:0) + Phosphate; catalysed by Lipin 1 (LPIN1)
6. DG(10:0/a-13:0/0:0) + Isoheptadecanoyl-CoA => Coenzyme A + TG(10:0/a-13:0/i-17:0); catalysed by Diacylglycerol O-acyltransferase 1 (DGAT1)

Linked pathways:
Glycolysis via Dihydroxyacetone phosphate

Proteins:
Glycerol-3-phosphate dehydrogenase [NAD(+)], cytoplasmic (GPD1, Q5EA88); Dihydroxyacetone phosphate acyltransferase (GNPAT, A4IF87); Lipin 1 (LPIN1, E1BPE8); Diacylglycerol O-acyltransferase 1 (DGAT1, Q8MK44); 1-acyl-sn-glycerol-3-phosphate acyltransferase alpha (AGPAT1, Q95JH2)

Metabolites:
Anteisotridecanoyl-CoA; Coenzyme A; DG(10:0/a-13:0/0:0); Decanoyl-CoA; Dihydroxyacetone phosphate; Glycerol 3-phosphate; Hydrogen Ion; Isoheptadecanoyl-CoA; LPA(10:0/0:0); NAD; NADH; PA(10:0/a-13:0); Phosphate; TG(10:0/a-13:0/i-17:0); Water

References:
PMID 8944226

Pathway: De Novo Triacylglycerol Biosynthesis TG(10:0/a-13:0/i-17:0) (SMP0108780, PW109823)